1206733.4 (emmamglass/ProbioticsAndWomensHealth): Butanoate metabolism
Organism: Nocardia niigatensis NBRC 100131
7 reactions and 11 genes.
The model file names no subsystems; reactions are grouped by the subsystem or pathway that their identifiers have in BiGG, VMH, KEGG or MetaCyc, so a group may be only a fragment of its pathway.
Gene identifiers with a prefix, such as vpd:VAPA_1c04330, appear to be sequence matches in KEGG and can belong to other species.

- (S,S)-2,3-Butanediol + NAD ⇌ NADH + H+ + ACTN in the cytosol. (S,S)-Butane-2,3-diol:NAD+ oxidoreductase (EC 1.1.1.76), encoded by vpd:VAPA_1c04330 or fal:FRAAL0345 or cmb:CSW64_18790 or swi:Swit_3324.
- ACTN + NAD ⇌ DTYL + NADH + H+ in the cytosol. Acetoin:NAD+ oxidoreductase (EC 1.1.1.-, 1.1.1.304, 1.1.1.5), encoded by vpd:VAPA_1c04330 or fal:FRAAL0345 or cmb:CSW64_18790 or swi:Swit_3324.
- (-)-acetoin + NAD ⇌ NADH + H+ + DTYL in the cytosol. (R)-Acetoin:NAD+ oxidoreductase (EC 1.1.1.303), encoded by ncy:NOCYR_3945.
- BDOH + NAD ⇌ NADH + H+ + ACTN in the cytosol. (R,R)-Butane-2,3-diol:NAD+ oxidoreductase (EC 1.1.1.4), encoded by ncy:NOCYR_3945.
- Butanal + NAD + CoA ⇌ NADH + H+ + Butyryl-CoA in the cytosol. butanal dehydrogenase (EC 1.2.1.10, 1.2.1.57, 1.2.1.87), encoded by rav:AAT18_14195 or nsr:NS506_01253 or nad:NCTC11293_04252.
- Phosphate + Butyryl-CoA ⇌ Butanoylphosphate + CoA in the cytosol. Butanoyl-Coa:Phosphate Butanoyltransferase (EC 2.3.1.19), encoded by gbm:Gbem_3151.
- (S)-2-Hydroxyglutarate + Acetyl-CoA ⇌ 2-Hydroxyglutaryl-CoA + Acetate in the cytosol. (E)-Glutaconate CoA-transferase (EC 2.8.3.12), encoded by nsr:NS506_01289 or thu:AC731_008505.

Genes: vpd:VAPA_1c04330, fal:FRAAL0345, cmb:CSW64_18790, swi:Swit_3324, rav:AAT18_14195, nsr:NS506_01253, nad:NCTC11293_04252, nsr:NS506_01289, thu:AC731_008505, ncy:NOCYR_3945, gbm:Gbem_3151